Purine metabolism - Sinorhizobium meliloti 2011
KEGG pathway smel00230
Organism: Sinorhizobium meliloti 2011 (Prokaryotes > Bacteria > Alphaproteobacteria > Sinorhizobium)
Derived from the reference map by orthology, which does not show that the pathway is active here.
Class: Metabolism > Nucleotide metabolism

[De novo purine biosynthesis, PRPP + glutamine => IMP (module M00048, complete in this genome)]
1) 5-Phospho-alpha-D-ribose 1-diphosphate + L-Glutamine => 5-Phosphoribosylamine. 5-Phosphoribosylamine + Diphosphate + L-Glutamate <=> L-Glutamine + 5-Phospho-alpha-D-ribose 1-diphosphate + H2O (R01072, EC 2.4.2.14). Catalysed by amidophosphoribosyltransferase: purF (SM2011_c00554).
2) 5-Phosphoribosylamine => 5'-Phosphoribosylglycinamide. ATP + 5-Phosphoribosylamine + Glycine <=> ADP + Orthophosphate + 5'-Phosphoribosylglycinamide (R04144, EC 6.3.4.13). Catalysed by phosphoribosylamine---glycine ligase: purD (SM2011_c00993).
3) 5'-Phosphoribosylglycinamide => 5'-Phosphoribosyl-N-formylglycinamide. 10-Formyltetrahydrofolate + 5'-Phosphoribosylglycinamide <=> Tetrahydrofolate + 5'-Phosphoribosyl-N-formylglycinamide (R04325, EC 2.1.2.2). Catalysed by phosphoribosylglycinamide formyltransferase 1: purN (SM2011_c00614).
4) 5'-Phosphoribosyl-N-formylglycinamide => 2-(Formamido)-N1-(5'-phosphoribosyl)acetamidine. ATP + 5'-Phosphoribosyl-N-formylglycinamide + L-Glutamine + H2O <=> ADP + Orthophosphate + 2-(Formamido)-N1-(5'-phosphoribosyl)acetamidine + L-Glutamate (R04463, EC 6.3.5.3). Catalysed by phosphoribosylformylglycinamidine synthase subunit PurS: SM2011_c00494; phosphoribosylformylglycinamidine synthase subunit PurQ / glutaminase: purQ (SM2011_c00493); phosphoribosylformylglycinamidine synthase subunit PurL: purL (SM2011_c00488).
5) 2-(Formamido)-N1-(5'-phosphoribosyl)acetamidine => Aminoimidazole ribotide. ATP + 2-(Formamido)-N1-(5'-phosphoribosyl)acetamidine <=> ADP + Orthophosphate + Aminoimidazole ribotide (R04208, EC 6.3.3.1). Catalysed by phosphoribosylformylglycinamidine cyclo-ligase: purM (SM2011_c00615).
6) Aminoimidazole ribotide => 5-Carboxyamino-1-(5-phospho-D-ribosyl)imidazole. ATP + Aminoimidazole ribotide + HCO3- <=> ADP + Orthophosphate + 5-Carboxyamino-1-(5-phospho-D-ribosyl)imidazole (R07404, EC 6.3.4.18). Catalysed by 5-(carboxyamino)imidazole ribonucleotide synthase: purK (SM2011_c04002).
7) 5-Carboxyamino-1-(5-phospho-D-ribosyl)imidazole <=> 1-(5-Phospho-D-ribosyl)-5-amino-4-imidazolecarboxylate (R07405, EC 5.4.99.18). Catalysed by 5-(carboxyamino)imidazole ribonucleotide mutase: purE (SM2011_c04001).
8) 1-(5-Phospho-D-ribosyl)-5-amino-4-imidazolecarboxylate <=> 1-(5'-Phosphoribosyl)-5-amino-4-(N-succinocarboxamide)-imidazole. ATP + 1-(5-Phospho-D-ribosyl)-5-amino-4-imidazolecarboxylate + L-Aspartate <=> ADP + Orthophosphate + 1-(5'-Phosphoribosyl)-5-amino-4-(N-succinocarboxamide)-imidazole (R04591, EC 6.3.2.6). Catalysed by phosphoribosylaminoimidazole-succinocarboxamide synthase: purC (SM2011_c00495).
9) 1-(5'-Phosphoribosyl)-5-amino-4-(N-succinocarboxamide)-imidazole <=> 1-(5'-Phosphoribosyl)-5-amino-4-imidazolecarboxamide. 1-(5'-Phosphoribosyl)-5-amino-4-(N-succinocarboxamide)-imidazole <=> Fumarate + 1-(5'-Phosphoribosyl)-5-amino-4-imidazolecarboxamide (R04559, EC 4.3.2.2). Catalysed by adenylosuccinate lyase: purB (SM2011_c00508).
10) 1-(5'-Phosphoribosyl)-5-amino-4-imidazolecarboxamide => 1-(5'-Phosphoribosyl)-5-formamido-4-imidazolecarboxamide. 10-Formyltetrahydrofolate + 1-(5'-Phosphoribosyl)-5-amino-4-imidazolecarboxamide <=> Tetrahydrofolate + 1-(5'-Phosphoribosyl)-5-formamido-4-imidazolecarboxamide (R04560, EC 2.1.2.3). Catalysed by phosphoribosylaminoimidazolecarboxamide formyltransferase / IMP cyclohydrolase: purH (SM2011_c04088).
11) 1-(5'-Phosphoribosyl)-5-formamido-4-imidazolecarboxamide <=> IMP. IMP + H2O <=> 1-(5'-Phosphoribosyl)-5-formamido-4-imidazolecarboxamide (R01127, EC 3.5.4.10). Catalysed by phosphoribosylaminoimidazolecarboxamide formyltransferase / IMP cyclohydrolase: purH.

[Purine degradation, xanthine => urea (module M00546, complete in this genome)]
1) Xanthine => Urate. Xanthine + NAD+ + H2O <=> Urate + NADH + H+ (R02103, EC 1.17.1.4). Catalysed by xanthine dehydrogenase molybdenum-binding subunit: SM2011_b20132; xanthine dehydrogenase YagR molybdenum-binding subunit: SM2011_b21556, SM2011_a2353, SM2011_b20395; xanthine dehydrogenase YagS FAD-binding subunit: SM2011_b21338, SM2011_b21557, SM2011_a2351, SM2011_b20396; xanthine dehydrogenase small subunit: xdhA1 (SM2011_b21286), xdhA2 (SM2011_b21011); xanthine dehydrogenase large subunit: xdhB1 (SM2011_b21287), xdhB2 (SM2011_b20846); xanthine dehydrogenase YagT iron-sulfur-binding subunit: SM2011_b21337, SM2011_b21558, SM2011_a2349, SM2011_b20397.
2) Urate => 5-Hydroxyisourate. Urate + NADH + H+ + Oxygen <=> 5-Hydroxyisourate + NAD+ + H2O (R09514, EC 1.14.13.113). Catalysed by FAD-dependent urate hydroxylase: SM2011_b20280.
3) 5-Hydroxyisourate => 5-Hydroxy-2-oxo-4-ureido-2,5-dihydro-1H-imidazole-5-carboxylate. 5-Hydroxyisourate + H2O <=> 5-Hydroxy-2-oxo-4-ureido-2,5-dihydro-1H-imidazole-5-carboxylate (R06601, EC 3.5.2.17). Catalysed by 5-hydroxyisourate hydrolase: SM2011_b20872, SM2011_b21285.
4) 5-Hydroxy-2-oxo-4-ureido-2,5-dihydro-1H-imidazole-5-carboxylate => (S)-Allantoin. 5-Hydroxy-2-oxo-4-ureido-2,5-dihydro-1H-imidazole-5-carboxylate <=> (S)-Allantoin + CO2 (R06604, EC 4.1.1.97). Catalysed by 2-oxo-4-hydroxy-4-carboxy-5-ureidoimidazoline decarboxylase: SM2011_b20874.
5) (S)-Allantoin <=> Allantoate. (S)-Allantoin + H2O <=> Allantoate (R02425, EC 3.5.2.5). Catalysed by allantoinase: SM2011_b20875, SM2011_b21284.
6) Allantoate <=> Urea. Allantoate + H2O <=> (S)-Ureidoglycolate + Urea (R02422, EC 3.5.3.4). Catalysed by allantoicase: SM2011_b21283.

[Adenine ribonucleotide degradation, AMP => Urate (module M00958, complete in this genome)]
1) AMP => IMP. Reaction R00181. No gene is listed for this step.
2) IMP => Inosine. IMP + H2O <=> Inosine + Orthophosphate (R01126, EC 3.1.3.5). Catalysed by 5'/3'-nucleotidase: surE (SM2011_c02063); 5'-nucleotidase / UDP-sugar diphosphatase: SM2011_c04018.
3) From the substrate of step 1: AMP => Adenosine. AMP + H2O <=> Adenosine + Orthophosphate (R00183, EC 3.1.3.5). Catalysed by 5'/3'-nucleotidase: surE; 5'-nucleotidase / UDP-sugar diphosphatase: SM2011_c04018.
4) Adenosine => Inosine. Adenosine + H2O <=> Inosine + Ammonia (R01560, EC 3.5.4.4). Catalysed by adenosine deaminase: add (SM2011_c04120); purine-nucleoside/S-methyl-5'-thioadenosine phosphorylase / adenosine deaminase: SM2011_c02683.
5) Inosine <=> Hypoxanthine. Inosine + Orthophosphate <=> Hypoxanthine + alpha-D-Ribose 1-phosphate (R01863, EC 2.4.2.1). Catalysed by purine-nucleoside phosphorylase: deoD (SM2011_c04123); purine-nucleoside/S-methyl-5'-thioadenosine phosphorylase / adenosine deaminase: SM2011_c02683.
6) Hypoxanthine => Xanthine. Hypoxanthine + NAD+ + H2O <=> Xanthine + NADH + H+ (R01768, EC 1.17.1.4). Catalysed by xanthine dehydrogenase molybdenum-binding subunit: SM2011_b20132; xanthine dehydrogenase YagR molybdenum-binding subunit: SM2011_b21556, SM2011_a2353, SM2011_b20395; xanthine dehydrogenase YagS FAD-binding subunit: SM2011_b21338, SM2011_b21557, SM2011_a2351, SM2011_b20396; xanthine dehydrogenase small subunit: xdhA1, xdhA2; xanthine dehydrogenase large subunit: xdhB1, xdhB2; xanthine dehydrogenase YagT iron-sulfur-binding subunit: SM2011_b21337, SM2011_b21558, SM2011_a2349, SM2011_b20397.
7) Xanthine => Urate. Reaction R02103 (SM2011_b20132, SM2011_b21556, SM2011_a2353, SM2011_b20395, SM2011_b21338, SM2011_b21557, SM2011_a2351, SM2011_b20396, xdhA1, xdhA2, xdhB1, xdhB2, SM2011_b21337, SM2011_b21558, SM2011_a2349, SM2011_b20397), as in step 1 of module M00546.

[Guanine ribonucleotide biosynthesis, IMP => GDP,GTP (module M00050, complete in this genome)]
1) IMP => Xanthosine 5'-phosphate. IMP + NAD+ + H2O <=> Xanthosine 5'-phosphate + NADH + H+ (R01130, EC 1.1.1.205). Catalysed by IMP dehydrogenase: guaB (SM2011_c00815).
2) Xanthosine 5'-phosphate => GMP. ATP + Xanthosine 5'-phosphate + Ammonia <=> AMP + Diphosphate + GMP (R01230, EC 6.3.5.2). Catalysed by GMP synthase (glutamine-hydrolysing): guaA (SM2011_c00394), SM2011_c03236. Alternatively: ATP + Xanthosine 5'-phosphate + L-Glutamine + H2O <=> AMP + Diphosphate + GMP + L-Glutamate (R01231, EC 6.3.5.2). Catalysed by GMP synthase (glutamine-hydrolysing): guaA, SM2011_c03236.
3) GMP <=> GDP. ATP + GMP <=> ADP + GDP (R00332, EC 2.7.4.8). Catalysed by guanylate kinase: gmk (SM2011_c00577).
4) GDP <=> GTP. ATP + GDP <=> ADP + GTP (R00330, EC 2.7.4.6). Catalysed by nucleoside-diphosphate kinase: ndk (SM2011_c00595).

[Adenine ribonucleotide biosynthesis, IMP => ADP,ATP (module M00049, complete in this genome)]
1) IMP => N6-(1,2-Dicarboxyethyl)-AMP. GTP + IMP + L-Aspartate <=> GDP + Orthophosphate + N6-(1,2-Dicarboxyethyl)-AMP (R01135, EC 6.3.4.4). Catalysed by adenylosuccinate synthase: purA (SM2011_c00643).
2) N6-(1,2-Dicarboxyethyl)-AMP => AMP. N6-(1,2-Dicarboxyethyl)-AMP <=> Fumarate + AMP (R01083, EC 4.3.2.2). Catalysed by adenylosuccinate lyase: purB.
3) AMP <=> ADP. ATP + AMP <=> 2 ADP (R00127, EC 2.7.4.3). Catalysed by adenylate kinase: adk (SM2011_c01288).
4) ADP <=> ATP. ATP + NDP <=> ADP + Nucleoside triphosphate (R00331, EC 2.7.4.6). Catalysed by nucleoside-diphosphate kinase: ndk.

[Guanine ribonucleotide degradation, GMP => Urate (module M00959, complete in this genome)]
1) GMP => Guanosine. GMP + H2O <=> Guanosine + Orthophosphate (R01227, EC 3.1.3.5). Catalysed by 5'/3'-nucleotidase: surE; 5'-nucleotidase / UDP-sugar diphosphatase: SM2011_c04018.
2) Guanosine <=> Guanine. Guanosine + Orthophosphate <=> Guanine + alpha-D-Ribose 1-phosphate (R02147, EC 2.4.2.1). Catalysed by purine-nucleoside phosphorylase: deoD; purine-nucleoside/S-methyl-5'-thioadenosine phosphorylase / adenosine deaminase: SM2011_c02683.
3) Guanine => Xanthine. Guanine + H2O <=> Xanthine + Ammonia (R01676, EC 3.5.4.3). Catalysed by guanine deaminase: guaD2 (SM2011_b20849), guaD1 (SM2011_b21293).
4) Xanthine => Urate. Reaction R02103 (SM2011_b20132, SM2011_b21556, SM2011_a2353, SM2011_b20395, SM2011_b21338, SM2011_b21557, SM2011_a2351, SM2011_b20396, xdhA1, xdhA2, xdhB1, xdhB2, SM2011_b21337, SM2011_b21558, SM2011_a2349, SM2011_b20397), as in step 1 of module M00546.

[Deoxyribonucleotide biosynthesis, ADP/GDP/CDP/UDP => dATP/dGTP/dCTP/dUTP (module M00053, partly present)]
1) ADP => dADP. dADP + Thioredoxin disulfide + H2O <=> Thioredoxin + ADP (R02017, EC 1.17.4.1). Catalysed by ribonucleoside-diphosphate reductase alpha chain: nrdJ (SM2011_c01237).
2) dADP <=> dATP. ATP + dADP <=> ADP + dATP (R01137, EC 2.7.4.6). Catalysed by nucleoside-diphosphate kinase: ndk.
3) New starting compound: GDP => dGDP. dGDP + Thioredoxin disulfide + H2O <=> GDP + Thioredoxin (R02019, EC 1.17.4.1). Catalysed by ribonucleoside-diphosphate reductase alpha chain: nrdJ.
4) dGDP <=> dGTP. ATP + dGDP <=> ADP + dGTP (R01857, EC 2.7.4.6). Catalysed by nucleoside-diphosphate kinase: ndk.
5) New starting compound: CDP => dCDP. dCDP + Thioredoxin disulfide + H2O <=> Thioredoxin + CDP (R02024, EC 1.17.4.1). Catalysed by ribonucleoside-diphosphate reductase alpha chain: nrdJ.
6) dCDP => dCTP. ATP + dCDP <=> ADP + dCTP (R02326, EC 2.7.4.6). Catalysed by nucleoside-diphosphate kinase: ndk.
7) New starting compound: UDP => dUDP. dUDP + Thioredoxin disulfide + H2O <=> Thioredoxin + UDP (R02018, EC 1.17.4.1). Catalysed by ribonucleoside-diphosphate reductase alpha chain: nrdJ.
8) dUDP => dUTP. ATP + dUDP <=> ADP + dUTP (R02331, EC 2.7.4.6). Catalysed by nucleoside-diphosphate kinase: ndk.

[Further reactions]
  D-Ribose 5-phosphate => 5-Phospho-alpha-D-ribose 1-diphosphate. ATP + D-Ribose 5-phosphate <=> AMP + 5-Phospho-alpha-D-ribose 1-diphosphate (R01049, EC 2.7.6.1). Catalysed by ribose-phosphate pyrophosphokinase: prs (SM2011_c02686).
  1-(5'-Phosphoribosyl)-5-amino-4-imidazolecarboxamide <=> 5-Amino-4-imidazolecarboxyamide. 1-(5'-Phosphoribosyl)-5-amino-4-imidazolecarboxamide + Diphosphate <=> 5-Amino-4-imidazolecarboxyamide + 5-Phospho-alpha-D-ribose 1-diphosphate (R04378, EC 2.4.2.7). Catalysed by adenine phosphoribosyltransferase: apt (SM2011_c02698).
  AMP => Adenine. AMP + H2O <=> Adenine + D-Ribose 5-phosphate (R00182, EC 3.2.2.4). Catalysed by AMP nucleosidase: amn (SM2011_c02386).
  Adenine => Hypoxanthine. Adenine + H2O <=> Hypoxanthine + Ammonia (R01244, EC 3.5.4.2). Catalysed by adenine deaminase: ade2 (SM2011_b21278), ade1 (SM2011_c01533), ade3 (SM2011_a1715), ade4 (SM2011_a1718).
  Hypoxanthine => IMP. IMP + Diphosphate <=> Hypoxanthine + 5-Phospho-alpha-D-ribose 1-diphosphate (R01132, EC 2.4.2.8). Catalysed by hypoxanthine phosphoribosyltransferase: hpt (SM2011_c00719).
  Adenine <=> Deoxyadenosine. Deoxyadenosine + Orthophosphate <=> Adenine + 2-Deoxy-D-ribose 1-phosphate (R02557, EC 2.4.2.1). Catalysed by purine-nucleoside phosphorylase: deoD.
  dAMP <=> dADP. ATP + dAMP <=> ADP + dADP (R01547, EC 2.7.4.3). Catalysed by adenylate kinase: adk.
  dAMP <=> Deoxyadenosine. dAMP + H2O <=> Deoxyadenosine + Orthophosphate (R02088, EC 3.1.3.5, 3.1.3.89). Catalysed by 5'/3'-nucleotidase: surE; 5'-nucleotidase: SM2011_c02559; 5'-nucleotidase / UDP-sugar diphosphatase: SM2011_c04018.
  Deoxyadenosine => Deoxyinosine. Deoxyadenosine + H2O <=> Deoxyinosine + Ammonia (R02556, EC 3.5.4.4). Catalysed by adenosine deaminase: add.
  Deoxyinosine <=> Hypoxanthine. Deoxyinosine + Orthophosphate <=> Hypoxanthine + 2-Deoxy-D-ribose 1-phosphate (R02748, EC 2.4.2.1). Catalysed by purine-nucleoside phosphorylase: deoD.
  AMP <=> Adenine. AMP + Diphosphate <=> Adenine + 5-Phospho-alpha-D-ribose 1-diphosphate (R00190, EC 2.4.2.7). Catalysed by adenine phosphoribosyltransferase: apt.
  Adenosine <=> Adenine. Adenosine + Orthophosphate <=> Adenine + alpha-D-Ribose 1-phosphate (R01561, EC 2.4.2.1). Catalysed by purine-nucleoside phosphorylase: deoD; purine-nucleoside/S-methyl-5'-thioadenosine phosphorylase / adenosine deaminase: SM2011_c02683.
  Xanthine => Xanthosine 5'-phosphate. Xanthosine 5'-phosphate + Diphosphate <=> Xanthine + 5-Phospho-alpha-D-ribose 1-diphosphate (R02142, EC 2.4.2.22, 2.4.2.8). Catalysed by hypoxanthine phosphoribosyltransferase: hpt; xanthine phosphoribosyltransferase: gpt (SM2011_c00945).
  Xanthosine 5'-phosphate => Xanthosine. Xanthosine 5'-phosphate + H2O <=> Xanthosine + Orthophosphate (R02719, EC 3.1.3.5). Catalysed by 5'/3'-nucleotidase: surE; 5'-nucleotidase / UDP-sugar diphosphatase: SM2011_c04018.
  Xanthosine <=> Xanthine. Xanthosine + Orthophosphate <=> Xanthine + alpha-D-Ribose 1-phosphate (R02297, EC 2.4.2.1). Catalysed by purine-nucleoside phosphorylase: deoD.
  (S)-Allantoin <=> (R)(-)-Allantoin (R03925, EC 5.1.99.3). Catalysed by allantoin racemase: hyuE (SM2011_c02427), SM2011_a1652.
  (S)-Ureidoglycine => (S)-Ureidoglycolate. (S)-Ureidoglycine + H2O <=> (S)-Ureidoglycolate + Ammonia (R05554, EC 3.5.3.26). Catalysed by (S)-ureidoglycine aminohydrolase: SM2011_b20684.
  (S)-Ureidoglycolate <=> Urea + Glyoxylate. (S)-Ureidoglycolate <=> Glyoxylate + Urea (R00776, EC 4.3.2.3). Catalysed by ureidoglycolate lyase: allA1 (SM2011_b20873), allA2 (SM2011_b20677).
  Urea => HCO3- + Ammonia. Urea + 2 H2O <=> HCO3- + 2 Ammonia (R13420, EC 3.5.1.5). Catalysed by urease subunit alpha: ureC (SM2011_c01837); urease subunit beta: ureB (SM2011_c01939); urease subunit gamma: ureA (SM2011_c01941).
  Carbamoyl phosphate => HCO3- + Ammonia. ATP + Ammonia + HCO3- <=> ADP + Carbamoyl phosphate + H2O (R00150, EC 2.7.2.2). Catalysed by carbamate kinase: arcC (SM2011_a0697).
  ATP => AMP. ATP + H2O <=> AMP + Diphosphate (R00087, EC 3.6.1.9). Catalysed by nucleoside triphosphate diphosphatase: SM2011_c01051.
  ATP => 3',5'-Cyclic AMP. ATP <=> 3',5'-Cyclic AMP + Diphosphate (R00089, EC 4.6.1.1). Catalysed by adenylate cyclase: cyaF6 (SM2011_b20539), cyaA (SM2011_c00339), cyaE1 (SM2011_c02285), cyaK (SM2011_b20776), cyaO (SM2011_a2357), cya2 (SM2011_c00621), cyaF2 (SM2011_c03985), cyaE2 (SM2011_a1046), cyaP (SM2011_a1103), cyaD2 (SM2011_c04307), cyaC (SM2011_c01818), cyaD1 (SM2011_c02176), cyaG1 (SM2011_c03937), SM2011_b21257, cyaG2 (SM2011_b20707), cyaN (SM2011_a0579), cyaF1 (SM2011_c03099), cyaF5 (SM2011_a1583), SM2011_c03154, cyaM (SM2011_b20257), cyaF7 (SM2011_b20300).
  3',5'-Cyclic AMP => AMP. 3',5'-Cyclic AMP + H2O <=> AMP (R00191, EC 3.1.4.53). Catalysed by 3',5'-cyclic-AMP phosphodiesterase: SM2011_c02179.
  Guanine => GMP. GMP + Diphosphate <=> Guanine + 5-Phospho-alpha-D-ribose 1-diphosphate (R01229, EC 2.4.2.22, 2.4.2.8). Catalysed by hypoxanthine phosphoribosyltransferase: hpt; xanthine phosphoribosyltransferase: gpt.
  dGTP => dGMP. dGTP + H2O <=> dGMP + Diphosphate (R01855, EC 3.6.1.-). Catalysed by XTP/dITP diphosphohydrolase: SM2011_c01146.
  dGMP <=> Deoxyguanosine. dGMP + H2O <=> Deoxyguanosine + Orthophosphate (R01968, EC 3.1.3.5, 3.1.3.89). Catalysed by 5'/3'-nucleotidase: surE; 5'-nucleotidase: SM2011_c02559; 5'-nucleotidase / UDP-sugar diphosphatase: SM2011_c04018.
  dGMP <=> dGDP. ATP + dGMP <=> ADP + dGDP (R02090, EC 2.7.4.8). Catalysed by guanylate kinase: gmk.
  N6-Succino-2-amino-2'-deoxyadenylate => dZMP. N6-Succino-2-amino-2'-deoxyadenylate <=> dZMP + Fumarate (R12851, EC 4.3.2.2). Catalysed by adenylosuccinate lyase: purB.
  dZMP => dZDP. dZMP + ATP <=> dZDP + ADP (R12852, EC 2.7.4.8). Catalysed by guanylate kinase: gmk.
  dZDP => dZTP. dZDP + ATP <=> dZTP + ADP (R12853, EC 2.7.4.6). Catalysed by nucleoside-diphosphate kinase: ndk.
  Deoxyguanosine <=> Guanine. Deoxyguanosine + Orthophosphate <=> Guanine + 2-Deoxy-D-ribose 1-phosphate (R01969, EC 2.4.2.1). Catalysed by purine-nucleoside phosphorylase: deoD.
  dGTP => Deoxyguanosine. dGTP + H2O <=> Deoxyguanosine + Triphosphate (R01856, EC 3.1.5.1). Catalysed by dGTPase: SM2011_c02074.
  GTP => GMP. GTP + H2O <=> GMP + Diphosphate (R00426, EC 3.6.1.9). Catalysed by nucleoside triphosphate diphosphatase: SM2011_c01051.
  GTP => Guanosine 3'-diphosphate 5'-triphosphate. ATP + GTP <=> AMP + Guanosine 3'-diphosphate 5'-triphosphate (R00429, EC 2.7.6.5). Catalysed by GTP diphosphokinase / guanosine-3',5'-bis(diphosphate) 3'-diphosphatase: relA (SM2011_c02659).
  Guanosine 3'-diphosphate 5'-triphosphate <=> Guanosine 3',5'-bis(diphosphate). Guanosine 3'-diphosphate 5'-triphosphate + H2O <=> Guanosine 3',5'-bis(diphosphate) + Orthophosphate (R03409, EC 3.6.1.11, 3.6.1.40). Catalysed by exopolyphosphatase / guanosine-5'-triphosphate,3'-diphosphate pyrophosphatase: ppx2 (SM2011_c00810), ppx1 (SM2011_c00619).
  Guanosine 3',5'-bis(diphosphate) <=> GDP. Guanosine 3',5'-bis(diphosphate) + H2O <=> GDP + Diphosphate (R00336, EC 3.1.7.2). Catalysed by GTP diphosphokinase / guanosine-3',5'-bis(diphosphate) 3'-diphosphatase: relA.
  GTP => 3',5'-Cyclic GMP. GTP <=> 3',5'-Cyclic GMP + Diphosphate (R00434, EC 4.6.1.1). Catalysed by adenylate cyclase: cyaF6, cyaA, cyaE1, cyaK, cyaO, cya2, cyaF2, cyaE2, cyaP, cyaD2, cyaC, cyaD1, cyaG1, SM2011_b21257, cyaG2, cyaN, cyaF1, cyaF5, SM2011_c03154, cyaM, cyaF7.
  IDP <=> ITP. ATP + IDP <=> ADP + ITP (R00722, EC 2.7.4.6). Catalysed by nucleoside-diphosphate kinase: ndk.
  ITP => IMP. ITP + H2O <=> IMP + Diphosphate (R00720, EC 3.6.1.66). Catalysed by XTP/dITP diphosphohydrolase: SM2011_c01146; nucleoside triphosphate diphosphatase: SM2011_c01051.
  alpha-D-Ribose 1-phosphate <=> D-Ribose 5-phosphate (R01057, EC 5.4.2.2, 5.4.2.7). Catalysed by phosphoglucomutase: pgm (SM2011_c03925); phosphopentomutase: deoB (SM2011_c04119); phosphomannomutase / phosphoglucomutase: manB (SM2011_b21081).
  XTP => Xanthosine 5'-phosphate. XTP + H2O <=> Xanthosine 5'-phosphate + Diphosphate (R02720, EC 3.6.1.66). Catalysed by XTP/dITP diphosphohydrolase: SM2011_c01146.
  dIDP <=> dITP. ATP + dIDP <=> ADP + dITP (R03530, EC 2.7.4.6). Catalysed by nucleoside-diphosphate kinase: ndk.
  dITP => 2'-Deoxyinosine 5'-phosphate. dITP + H2O <=> 2'-Deoxyinosine 5'-phosphate + Diphosphate (R03531, EC 3.6.1.66). Catalysed by XTP/dITP diphosphohydrolase: SM2011_c01146.
  2',3'-Cyclic AMP => 3'-AMP. 2',3'-Cyclic AMP + H2O <=> 3'-AMP (R03537, EC 3.1.4.16). Catalysed by 2',3'-cyclic-nucleotide 2'-phosphodiesterase / 3'-nucleotidase: cpdB (SM2011_c04449); 2',3'-cyclic-nucleotide 2'-phosphodiesterase: SM2011_c03973.
  3'-AMP => Adenosine. 3'-AMP + H2O <=> Adenosine + Orthophosphate (R01562, EC 3.1.3.6). Catalysed by 2',3'-cyclic-nucleotide 2'-phosphodiesterase / 3'-nucleotidase: cpdB; 5'/3'-nucleotidase: surE.
  2',3'-Cyclic GMP => Guanosine 3'-phosphate. 2',3'-Cyclic GMP + H2O <=> Guanosine 3'-phosphate (R05135, EC 3.1.4.16). Catalysed by 2',3'-cyclic-nucleotide 2'-phosphodiesterase / 3'-nucleotidase: cpdB; 2',3'-cyclic-nucleotide 2'-phosphodiesterase: SM2011_c03973.
  Guanosine 3'-phosphate => Guanosine. Guanosine 3'-phosphate + H2O <=> Guanosine + Orthophosphate (R02148, EC 3.1.3.6). Catalysed by 2',3'-cyclic-nucleotide 2'-phosphodiesterase / 3'-nucleotidase: cpdB; 5'/3'-nucleotidase: surE.
  Sulfate => Adenylyl sulfate. ATP + Sulfate <=> Diphosphate + Adenylyl sulfate (R00529, EC 2.7.7.4). Catalysed by bifunctional enzyme CysN/CysC: nodQ2 (SM2011_b21224), nodQ1 (SM2011_a0857); sulfate adenylyltransferase subunit 1: cysN (SM2011_c00090); sulfate adenylyltransferase subunit 2: nodP2 (SM2011_b21223), cysD (SM2011_c00091), nodP1 (SM2011_a0855).
  Adenylyl sulfate => 3'-Phosphoadenylyl sulfate. ATP + Adenylyl sulfate <=> ADP + 3'-Phosphoadenylyl sulfate (R00509, EC 2.7.1.25). Catalysed by bifunctional enzyme CysN/CysC: nodQ2, nodQ1.

[Modules complete in this genome]
  De novo purine biosynthesis, PRPP + glutamine => IMP (M00048)
  Adenine ribonucleotide biosynthesis, IMP => ADP,ATP (M00049)
  Guanine ribonucleotide biosynthesis, IMP => GDP,GTP (M00050)
  PRPP biosynthesis, ribose-5P => PRPP (M00005)
  Purine degradation, xanthine => urea (M00546)
  Guanine ribonucleotide degradation, GMP => Urate (M00959)
  Adenine ribonucleotide degradation, AMP => Urate (M00958)
